One subsystem of Path2Models BMID000000141004, a genome-scale metabolic model of Corynebacterium pseudotuberculosis P54B96: 4 reactions and 2 genes.
The model assigns no subsystems; reactions are grouped by the KEGG pathway of their KEGG reaction, so a group may be only a fragment of its pathway. Arrows are two-way because the pipeline did not curate directions.

1. protein N6-(octanoyl)lysine:sulfur sulfurtransferase, EC 2.8.1.8
   2 5'-deoxyadenosine + 2 L-methionine zwitterion + a [lipoyl-carrier protein] N6-lipoyl-L-lysine <=> 2 S-adenosyl-L-methionine + Protein N6-(octanoyl)lysine + 2 a sulfur acceptor  (intracellular)
   Genes: CpP54B96_1465

2. octanoyl-[acp]:protein N6-octanoyltransferase, EC 2.3.1.181
   apoprotein + octanoyl-[acyl-carrier protein] <=> Protein N6-(octanoyl)lysine + holo-[acyl-carrier protein]  (intracellular)
   Genes: CpP54B96_1464

3. lipoyl-[acp]:protein N6-lipoyltransferase, EC 2.3.1.181
   holo-[acyl-carrier protein] + a [lipoyl-carrier protein] N6-lipoyl-L-lysine <=> Lipoyl-[acp] + apoprotein  (intracellular)
   Genes: CpP54B96_1464

4. octanoyl-[acp]:sulfur sulfurtransferase, EC 2.8.1.8
   2 5'-deoxyadenosine + 2 L-methionine zwitterion + Lipoyl-[acp] <=> 2 S-adenosyl-L-methionine + 2 a sulfur acceptor + octanoyl-[acyl-carrier protein]  (intracellular)
   Genes: CpP54B96_1465

Genes: CpP54B96_1465, CpP54B96_1464

Subsystem: Lipoic acid metabolism